B_producta (DriesClose/Validation-PaRMMoSaHN): photorespiration II
Organism: an organism or community that the file does not name
8 reactions and 7 genes.

reaction | equation | compartment | EC | gene rule | PMID
Glycolate:NAD+ oxidoreductase | NAD + Glycolate -> H+ + Glyoxalate + NADH | cytosol | 1.1.1.29 | OCPOBL_04210 or OCPOBL_18865 | -
D-Glycerate:NAD+ 2-oxidoreductase | NAD + Glycerate <-> H+ + NADH + Hydroxypyruvate | cytosol | 1.1.1.29 | OCPOBL_04210 or OCPOBL_18865 or OCPOBL_23775 | -
ATP:(R)-glycerate 2-phosphotransferase | ATP + Glycerate -> H+ + ADP + 2-Phospho-D-glycerate | cytosol | 2.7.1.31 | OCPOBL_26865 | -
2-Phospho-D-glycerate 2,3-phosphomutase | 2-Phospho-D-glycerate <-> 3-Phosphoglycerate | cytosol | 5.4.2.12 | OCPOBL_03795 | -
Glycolate oxidase | Glycolate + Ubiquinone-8 -> Glyoxalate + Ubiquinol-8 | cytosol | 1.1.99.14 | - | -
Glycolate:(FAD) 2-oxidoreductase | H+ + FAD + Glycolate -> Glyoxalate + FADH2 | cytosol | 1.1.99.14 | - | -
5,10-Methylenetetrahydrofolate:glycine hydroxymethyltransferase | H2O + Glycine + 5-10-Methylenetetrahydrofolate <-> L-Serine + Tetrahydrofolate | cytosol | 2.1.2.1 | OCPOBL_23760 or OCPOBL_26930 | -
5,10-methylenetetrahydromethanopterin:glycine hydroxymethyltransferase | L-Serine + H4MPT -> H2O + Glycine + 5,10-Methylenetetrahydromethanopterin | cytosol | 2.1.2.1 | OCPOBL_23760 or OCPOBL_26930 | - Closed in the default model.